Transport, Inner Membrane in an organism or community that the file does not name
Subsystem of CLasA4_M14 (cristalzucsd/Liberibacter), a genome-scale metabolic model of an organism or community that the file does not name. It holds 27 reactions and 20 genes.

1. L-ascorbate transport via PEP:Pyr PTS (periplasm) (ASCBptspp)
   Phosphoenolpyruvate [cytosol] + L-Ascorbate [periplasm] → Pyruvate [cytosol] + L-ascorbate-6-phosphate [cytosol]
   Genes: (VBICanLib130745_0057 and VBICanLib130745_0056 and VBICanLib130745_1063 and VBICanLib130745_1063) or (VBICanLib130745_1125)

2. Butanesulfonate transport via ABC system (periplasm) (BUTSO3abcpp)
   ATP [cytosol] + H2O [cytosol] + Butanesulfonate [periplasm] → H+ [cytosol] + ADP [cytosol] + Phosphate [cytosol] + Butanesulfonate [cytosol]
   Genes: VBICanLib130745_0653 and VBICanLib130745_0652 and VBICanLib130745_0244

3. D-carnitine transport via ABC system (periplasm) (CRNDabcpp)
   ATP [cytosol] + H2O [cytosol] + D-Carnitine [periplasm] → H+ [cytosol] + ADP [cytosol] + Phosphate [cytosol] + D-Carnitine [cytosol]
   Genes: VBICanLib130745_0243 and VBICanLib130745_0244

4. Crotonobetaine transport via ABC system (periplasm) (CTBTabcpp)
   ATP [cytosol] + H2O [cytosol] + Crotonobetaine [periplasm] → H+ [cytosol] + ADP [cytosol] + Phosphate [cytosol] + Crotonobetaine [cytosol]
   Genes: VBICanLib130745_0262

5. L-glutamine transport via ABC system (periplasm) (GLNabcpp), EC 3.6.3.21
   ATP [cytosol] + H2O [cytosol] + L-Glutamine [periplasm] → H+ [cytosol] + ADP [cytosol] + Phosphate [cytosol] + L-Glutamine [cytosol]
   Genes: VBICanLib130745_0841

6. KDO(2)-lipid IV A transport via ABC system (periplasm) (K2L4Aabcpp)
   ATP [cytosol] + H2O [cytosol] + KDO(2)-lipid IV(A) [cytosol] → H+ [cytosol] + ADP [cytosol] + Phosphate [cytosol] + KDO(2)-lipid IV(A) [periplasm]
   Genes: VBICanLib130745_0850

7. D-Malate transport via proton symport (2 H) (periplasm) (MALDt2_2pp)
   2 H+ [periplasm] + D-Malate [periplasm] → 2 H+ [cytosol] + D-Malate [cytosol]
   Genes: VBICanLib130745_1069

8. Orotate transport via proton symport (2 H) (periplasm) (OROTt2_2pp)
   2 H+ [periplasm] + Orotate [periplasm] → 2 H+ [cytosol] + Orotate [cytosol]
   Genes: VBICanLib130745_0490

9. Phosphatidate transport via ABC system (n-C12:0, periplasm) (PA120abcpp)
   ATP [cytosol] + H2O [cytosol] + 1,2-didodecanoyl-sn-glycerol 3-phosphate [cytosol] → H+ [cytosol] + ADP [cytosol] + Phosphate [cytosol] + 1,2-didodecanoyl-sn-glycerol 3-phosphate [periplasm]
   Genes: VBICanLib130745_0624

10. Phosphatidate transport via ABC system (n-C14:0, periplasm) (PA140abcpp)
   ATP [cytosol] + H2O [cytosol] + 1,2-ditetradecanoyl-sn-glycerol 3-phosphate [cytosol] → H+ [cytosol] + ADP [cytosol] + Phosphate [cytosol] + 1,2-ditetradecanoyl-sn-glycerol 3-phosphate [periplasm]
   Genes: VBICanLib130745_0850

11. Phosphatidate transport via ABC system (n-C14:1, periplasm) (PA141abcpp)
   ATP [cytosol] + H2O [cytosol] + 1,2-ditetradec-7-enoyl-sn-glycerol 3-phosphate [cytosol] → H+ [cytosol] + ADP [cytosol] + Phosphate [cytosol] + 1,2-ditetradec-7-enoyl-sn-glycerol 3-phosphate [periplasm]
   Genes: VBICanLib130745_0297

12. Phosphatidate transport via ABC system (n-C16:0, periplasm) (PA160abcpp)
   ATP [cytosol] + H2O [cytosol] + 1,2-dihexadecanoyl-sn-glycerol 3-phosphate [cytosol] → H+ [cytosol] + ADP [cytosol] + Phosphate [cytosol] + 1,2-dihexadecanoyl-sn-glycerol 3-phosphate [periplasm]
   Genes: VBICanLib130745_0081

13. Phosphatidate transport via ABC system (n-C16:1, periplasm) (PA161abcpp)
   ATP [cytosol] + H2O [cytosol] + 1,2-dihexadec-9-enoyl-sn-glycerol 3-phosphate [cytosol] → H+ [cytosol] + ADP [cytosol] + Phosphate [cytosol] + 1,2-dihexadec-9-enoyl-sn-glycerol 3-phosphate [periplasm]
   Genes: VBICanLib130745_0081

14. Phosphatidate transport via ABC system (n-C18:0, periplasm) (PA180abcpp)
   ATP [cytosol] + H2O [cytosol] + 1,2-dioctadecanoyl-sn-glycerol 3-phosphate [cytosol] → H+ [cytosol] + ADP [cytosol] + Phosphate [cytosol] + 1,2-dioctadecanoyl-sn-glycerol 3-phosphate [periplasm]
   Genes: VBICanLib130745_0081

15. Phosphatidate transport via ABC system (n-C18:1, periplasm) (PA181abcpp)
   ATP [cytosol] + H2O [cytosol] + 1,2-dioctadec-11-enoyl-sn-glycerol 3-phosphate [cytosol] → H+ [cytosol] + ADP [cytosol] + Phosphate [cytosol] + 1,2-dioctadec-11-enoyl-sn-glycerol 3-phosphate [periplasm]
   Genes: VBICanLib130745_0081

16. Phosphatidylethanolamine transport via ABC system (n-C14:0, periplasm) (PE140abcpp)
   ATP [cytosol] + H2O [cytosol] + Phosphatidylethanolamine (ditetradecanoyl, n-C14:0) [cytosol] → H+ [cytosol] + ADP [cytosol] + Phosphate [cytosol] + Phosphatidylethanolamine (ditetradecanoyl, n-C14:0) [periplasm]
   Genes: VBICanLib130745_1051

17. Phosphatidylethanolamine transport via ABC system (n-C14:1, periplasm) (PE141abcpp)
   ATP [cytosol] + H2O [cytosol] + Phosphatidylethanolamine (ditetradec-7-enoyl, n-C14:1) [cytosol] → H+ [cytosol] + ADP [cytosol] + Phosphate [cytosol] + Phosphatidylethanolamine (ditetradec-7-enoyl, n-C14:1) [periplasm]
   Genes: VBICanLib130745_0850

18. Phosphatidylglycerol transport via ABC system (n-C12:0, periplasm) (PG120abcpp)
   ATP [cytosol] + H2O [cytosol] + Phosphatidylglycerol (didodecanoyl, n-C12:0) [cytosol] → H+ [cytosol] + ADP [cytosol] + Phosphate [cytosol] + Phosphatidylglycerol (didodecanoyl, n-C12:0) [periplasm]
   Genes: VBICanLib130745_0081

19. Phosphatidylglycerol transport via ABC system (n-C14:0, periplasm) (PG140abcpp)
   ATP [cytosol] + H2O [cytosol] + Phosphatidylglycerol (ditetradecanoyl, n-C14:0) [cytosol] → H+ [cytosol] + ADP [cytosol] + Phosphate [cytosol] + Phosphatidylglycerol (ditetradecanoyl, n-C14:0) [periplasm]
   Genes: VBICanLib130745_0081

20. Phosphatidylglycerol transport via ABC system (n-C14:1, periplasm) (PG141abcpp)
   ATP [cytosol] + H2O [cytosol] + Phosphatidylglycerol (ditetradec-7-enoyl, n-C14:1) [cytosol] → H+ [cytosol] + ADP [cytosol] + Phosphate [cytosol] + Phosphatidylglycerol (ditetradec-7-enoyl, n-C14:1) [periplasm]
   Genes: VBICanLib130745_0081

21. Phosphatidylglycerol transport via ABC system (n-C16:0, periplasm) (PG160abcpp)
   ATP [cytosol] + H2O [cytosol] + Phosphatidylglycerol (dihexadecanoyl, n-C16:0) [cytosol] → H+ [cytosol] + ADP [cytosol] + Phosphate [cytosol] + Phosphatidylglycerol (dihexadecanoyl, n-C16:0) [periplasm]
   Genes: VBICanLib130745_0081

22. Phosphatidylglycerol transport via ABC system (n-C16:1, periplasm) (PG161abcpp)
   ATP [cytosol] + H2O [cytosol] + Phosphatidylglycerol (dihexadec-9-enoyl, n-C16:1) [cytosol] → H+ [cytosol] + ADP [cytosol] + Phosphate [cytosol] + Phosphatidylglycerol (dihexadec-9-enoyl, n-C16:1) [periplasm]
   Genes: VBICanLib130745_0081

23. Phosphatidylglycerol transport via ABC system (n-C18:0, periplasm) (PG180abcpp)
   ATP [cytosol] + H2O [cytosol] + Phosphatidylglycerol (dioctadecanoyl, n-C18:0) [cytosol] → H+ [cytosol] + ADP [cytosol] + Phosphate [cytosol] + Phosphatidylglycerol (dioctadecanoyl, n-C18:0) [periplasm]
   Genes: VBICanLib130745_0081

24. Phosphatidylglycerol transport via ABC system (n-C18:1, periplasm) (PG181abcpp)
   ATP [cytosol] + H2O [cytosol] + Phosphatidylglycerol (dioctadec-11-enoyl, n-C18:1) [cytosol] → H+ [cytosol] + ADP [cytosol] + Phosphate [cytosol] + Phosphatidylglycerol (dioctadec-11-enoyl, n-C18:1) [periplasm]
   Genes: VBICanLib130745_0081

25. Phosphatidylglycerophosphate transport via ABC system (n-C14:0, periplasm) (PGP140abcpp)
   ATP [cytosol] + H2O [cytosol] + Phosphatidylglycerophosphate (ditetradecanoyl, n-C14:0) [cytosol] → H+ [cytosol] + ADP [cytosol] + Phosphate [cytosol] + Phosphatidylglycerophosphate (ditetradecanoyl, n-C14:0) [periplasm]
   Genes: VBICanLib130745_0081

26. Phosphatidylglycerophosphate transport via ABC system (n-C14:1, periplasm) (PGP141abcpp)
   ATP [cytosol] + H2O [cytosol] + Phosphatidylglycerophosphate (ditetradec-7-enoyl, n-C14:1) [cytosol] → H+ [cytosol] + ADP [cytosol] + Phosphate [cytosol] + Phosphatidylglycerophosphate (ditetradec-7-enoyl, n-C14:1) [periplasm]
   Genes: VBICanLib130745_0709

27. Thiamine transport via ABC system (periplasm) (THMabcpp)
   ATP [cytosol] + H2O [cytosol] + Thiamin [periplasm] → H+ [cytosol] + ADP [cytosol] + Phosphate [cytosol] + Thiamin [cytosol]
   Genes: (VBICanLib130745_0998) and (VBICanLib130745_0999)